One subsystem of Path2Models BMID000000141652, a genome-scale metabolic model of Nitrobacter hamburgensis (strain X14 / DSM 10229): 27 reactions and 19 genes.
The model assigns no subsystems; reactions are grouped by the KEGG pathway of their KEGG reaction, so a group may be only a fragment of its pathway. Arrows are two-way because the pipeline did not curate directions.

reaction | equation | compartment | EC | gene rule | PMID
Succinate-semialdehyde:NADP+ oxidoreductase | 2 H(+) + succinate(2-) + NADPH <=> 4-oxobutanoate + H2O + NADP(+) | intracellular | 1.2.1.16, 1.2.1.79 | Nham_1844 or MetaCyc_GHP7_1873_MONOMER | -
Succinate-semialdehyde:NAD+ oxidoreductase | 2 H(+) + NADH(2-) + succinate(2-) <=> 4-oxobutanoate + H2O + NAD(+) | intracellular | 1.2.1.16, 1.2.1.24 | Nham_1844 | -
3,4-dihydroxyphenylethyleneglycol:NAD+ oxidoreductase | 3,4-dihydroxyphenylethyleneglycol + NAD(+) <=> H(+) + NADH(2-) + 3,4-dihydroxymandelaldehyde | intracellular | 1.1.1.1 | Nham_1916 or Nham_2168 or Nham_2346 | -
4-[(1R)-2-Amino-1-hydroxyethyl]-1,2-benzenediol:oxygen oxidoreductase(deaminating)(flavin-containing) | H(+) + H2O + dioxygen + noradrenaline <=> H(+) + NH4(+) + 3,4-dihydroxymandelaldehyde + hydrogen peroxide | intracellular | 1.4.3.4 | Nham_0613 | -
4-[(1R)-1-Hydroxy-2-(methylamino)ethyl]-1,2-benzenediol:oxygen oxidoreductase(deaminating)(flavin-containing) | H2O + R-adrenaline + dioxygen <=> 3,4-dihydroxymandelaldehyde + hydrogen peroxide + methylammonium | intracellular | 1.4.3.4 | Nham_0613 | -
L-Metanephrine:oxygen oxidoreductase (deaminating) (flavin-containing) | H(+) + H2O + dioxygen + Metanephrine <=> H(+) + 3-methoxy-4-hydroxyphenylglycolaldehyde + hydrogen peroxide + methylammonium | intracellular | 1.4.3.4 | Nham_0613 | -
L-Normetanephrine:oxygen oxidoreductase (deaminating) (copper-containing) | H2O + dioxygen + L-Normetanephrine <=> NH4(+) + 3-methoxy-4-hydroxyphenylglycolaldehyde + hydrogen peroxide | intracellular | 1.4.3.4 | Nham_0613 | -
4-(2-Aminoethyl)-1,2-benzenediol:oxygen oxidoreductase(deaminating)(flavin-containing) | H2O + dopamine + dioxygen <=> 3,4-dihydroxyphenylacetaldehyde + NH4(+) + hydrogen peroxide | intracellular | 1.4.3.21, 1.4.3.4, 1.4.3.6, 1.4.9.2 | Nham_0613 | -
3-Methoxytyramine:oxygen oxidoreductase (deaminating) (copper-containing) | H2O + 3-methoxytyramine + dioxygen <=> NH4(+) + hydrogen peroxide + (4-hydroxy-3-methoxyphenyl)acetaldehyde | intracellular | 1.4.3.4 | Nham_0613 | -
Tyramine:oxygen oxidoreductase(deaminating)(flavin-containing) | H2O + dioxygen + tyramine <=> NH4(+) + hydrogen peroxide + (4-hydroxyphenyl)acetaldehyde | intracellular | 1.4.3.21, 1.4.3.22, 1.4.3.4, 1.4.3.6, 1.4.9.2 | Nham_0613 | -
L-Tyrosine:oxygen oxidoreductase (deaminating) | H(+) + H2O + dioxygen + L-tyrosine zwitterion <=> H(+) + NH4(+) + 3-(4-hydroxyphenyl)pyruvate + hydrogen peroxide | intracellular | 1.4.3.2 | Nham_0674 or Nham_1103 | -
L-tyrosine:2-oxoglutarate aminotransferase | 2-oxoglutarate + L-tyrosine zwitterion <=> 3-(4-hydroxyphenyl)pyruvate + L-glutamate | intracellular | 2.6.1.1, 2.6.1.5, 2.6.1.57, 2.6.1.9 | Nham_1103 or Nham_0674 | -
L-tyrosine:pyruvate aminotransferase | pyruvate + L-tyrosine zwitterion <=> 3-(4-hydroxyphenyl)pyruvate + L-alanine zwitterion | intracellular | 2.6.1.58 | Nham_0674 or Nham_1103 | -
4-Hydroxyphenylpyruvate:oxygen oxidoreductase (hydroxylating,decarboxylating) | CO(2) + homogentisate <=> 3-(4-hydroxyphenyl)pyruvate + dioxygen | intracellular | 1.13.11.27 | - | -
Homogentisate:oxygen 1,2-oxidoreductase (decyclizing) | H(+) + 4-maleylacetoacetate <=> homogentisate + dioxygen | intracellular | 1.13.11.5 | Nham_0921 or MetaCyc_GHP7_940_MONOMER | -
5,6-dihydroxyindole:oxygen oxidoreductase | 2 H2O + 2 indole-5,6-quinone <=> 2 5,6-dihydroxyindole + dioxygen | intracellular | 1.14.18.1 | Nham_1018 or Nham_2941 | -
R03674 | H(+) + L-Dopachrome <=> CO(2) + 5,6-dihydroxyindole | intracellular | 1.14.18.1 | - | -
L-Tyrosine,L-dopa:oxygen oxidoreductase | L-dopa zwitterion + dioxygen + L-tyrosine zwitterion <=> L-dopaquinone zwitterion + H2O + L-dopa zwitterion | intracellular | 1.10.3.1, 1.14.18.1 | Nham_1018 or Nham_2941 | -
1,2-Benzenediol:oxygen oxidoreductase | dioxygen + 2 L-tyrosine zwitterion <=> 2 L-dopa zwitterion | intracellular | 1.10.3.1, 1.14.18.1 | Nham_1018 or Nham_2941 or MetaCyc_GHP7_1037_MONOMER | -
L-Tyrosine,tetrahydrobiopterin:oxygen oxidoreductase (3-hydroxylating) | 5,6,7,8-tetrahydrobiopterin + dioxygen + L-tyrosine zwitterion <=> H2O + D-erythro-7,8-dihydrobiopterin + L-dopa zwitterion | intracellular | 1.14.16.2 | Nham_1018 or Nham_2941 | -
3,4-dihydroxy-L-phenylalanine:oxygen oxidoreductase | 2 L-dopa zwitterion + dioxygen <=> 2 L-dopaquinone zwitterion + 2 H2O | intracellular | 1.10.3.-, 1.10.3.1, 1.14.18.1 | MetaCyc_GHP7_1037_MONOMER | -
R03672 | L-Dopachrome + L-dopa zwitterion <=> L-dopaquinone zwitterion + leucodopachrome | intracellular | - | - | -
R02962 | H(+) + leucodopachrome <=> L-dopaquinone zwitterion | intracellular | - | - | -
3-Maleylpyruvate cis-trans-isomerase | 3-maleylpyruvate <=> 3-fumarylpyruvate | intracellular | 5.2.1.2, 5.2.1.4 | Nham_0920 | -
3-fumarylpyruvate fumarylhydrolase | H2O + 3-fumarylpyruvate <=> H(+) + pyruvate + fumarate(2-) | intracellular | 3.7.1.-, 3.7.1.20, 3.7.1.5 | Nham_1291 | -
4-fumarylacetoacetate fumarylhydrolase | H2O + 4-fumarylacetoacetate(2-) <=> H(+) + acetoacetate + fumarate(2-) | intracellular | 3.7.1.2 | Nham_0926 or MetaCyc_GHP7_1312_MONOMER or MetaCyc_GHP7_945_MONOMER | -
4-Maleylacetoacetate cis-trans-isomerase | 4-maleylacetoacetate <=> 4-fumarylacetoacetate(2-) | intracellular | 5.2.1.2 | MetaCyc_GHP7_939_MONOMER | -

Subsystem: Tyrosine metabolism